# De Novo Triacylglycerol Biosynthesis TG(20:2(11Z,14Z)/18:0/20:5(5Z,8Z,11Z,14Z,17Z)) (SMP0160224, PW161893)

Organism: Bos taurus
Category: Metabolite Pathway / Metabolic
Propagated by homology from SMP0034574

## Description
A triglyceride (TG, triacylglycerol, TAG, or triacylglyceride) is an ester derived from glycerol and three fatty acids. Triglycerides are the main constituents of body fat in humans and other animals, as well as vegetable fat. They are also present in the blood to enable the bidirectional transference of adipose fat and blood glucose from the liver, and are a major component of human skin oils. (Wikipedia) De novo biosynthesis of triglycerides is also known as the phosphatidic acid pathway, and it is mainly associated with the liver and adipose tissue. All membrane-localized enzymes are coloured dark green in the image. First, dihydroxyacetone phosphate (or glycerone phosphate) from glycolysis is used by the cytosolic enzyme glycerol-3-phosphate dehydrogenase [NAD(+)] to synthesize sn-glycerol 3-phosphate. Second, the mitochondrial outer membrane enzyme glycerol-3-phosphate acyltransferase esterifies an acyl-group to the sn-1 position of sn-glycerol 3-phosphate to form 1-acyl-sn-glycerol 3-phosphate (lysophosphatidic acid or LPA). The next three steps are localized to the endoplasmic reticulum membrane. The enzyme 1-acyl-sn-glycerol-3-phosphate acyltransferase converts LPA into phosphatidic acid (1,2-diacyl-sn-glycerol 3-phosphate) by esterifying an acyl-group to the sn-2 position of the glycerol backbone. Next, magnesium-dependent phosphatidate phosphatase catalyzes the conversion of phosphatidic acid into diacylglycerol. Last, the enzyme diacylglycerol O-acyltransferase synthesizes triacylglycerol from diacylglycerol and a fatty acyl-CoA.

## Proteins
Glycerol-3-phosphate dehydrogenase [NAD(+)], cytoplasmic (GPD1, Q5EA88)

## Metabolites
Coenzyme A; DG(20:2(11Z,14Z)/18:0/0:0); Dihydroxyacetone phosphate; Eicosadienoyl-CoA; Eicosapentaenoyl-CoA; Glycerol 3-phosphate; Hydrogen Ion; LysoPA(20:2(11Z,14Z)/0:0); NAD; NADH; PA(20:2(11Z,14Z)/18:0); Phosphate; Stearoyl-CoA; TG(20:2(11Z,14Z)/18:0/20:5(5Z,8Z,11Z,14Z,17Z)); Water

## Reactions among these elements
1. Dihydroxyacetone phosphate + NADH => Glycerol 3-phosphate + NAD; catalyst: Glycerol-3-phosphate dehydrogenase [NAD(+)], cytoplasmic (GPD1)
2. Eicosadienoyl-CoA + Glycerol 3-phosphate => Coenzyme A + LysoPA(20:2(11Z,14Z)/0:0); catalyst: Glycerol-3-phosphate acyltransferase (GNPAT)
3. LysoPA(20:2(11Z,14Z)/0:0) + Stearoyl-CoA => Coenzyme A + PA(20:2(11Z,14Z)/18:0); catalyst: 1-Acyl-sn-glycerol-3-phosphate acyltransferase
4. PA(20:2(11Z,14Z)/18:0) + Water => DG(20:2(11Z,14Z)/18:0/0:0) + Phosphate; catalyst: Phosphatidate phosphatase
5. DG(20:2(11Z,14Z)/18:0/0:0) + Eicosapentaenoyl-CoA => TG(20:2(11Z,14Z)/18:0/20:5(5Z,8Z,11Z,14Z,17Z)) + Coenzyme A; catalyst: Diacylglycerol O-acyltransferase

## References
PMID 16305752, PMID 16276094, PMID 11860120, PMID 19393038, PMID 11827942, PMID 12077321